Pathway: Aminoacyl-tRNA biosynthesis - Candidatus Nitrosopumilus sp. SW
KEGG pathway niw00970
Organism: Candidatus Nitrosopumilus sp. SW (Prokaryotes > Archaea > Nitrososphaerota > Nitrosopumilus)
Projected from a reference pathway through KEGG orthologs, so not all of it need apply to this organism.
Class: Genetic Information Processing > Translation

Reactions
- L-Tyrosine => L-Tyrosyl-tRNA(Tyr). ATP + L-Tyrosine + tRNA(Tyr) <=> AMP + Diphosphate + L-Tyrosyl-tRNA(Tyr) (R02918, EC 6.1.1.1). Catalysed by tyrosyl-tRNA synthetase: Nisw_05265.
- L-Alanine => L-Alanyl-tRNA. ATP + L-Alanine + tRNA(Ala) <=> AMP + Diphosphate + L-Alanyl-tRNA (R03038, EC 6.1.1.7). Catalysed by alanyl-tRNA synthetase: Nisw_03015.
- L-Arginine => L-Arginyl-tRNA(Arg). ATP + L-Arginine + tRNA(Arg) <=> AMP + Diphosphate + L-Arginyl-tRNA(Arg) (R03646, EC 6.1.1.19). Catalysed by arginyl-tRNA synthetase: argS (Nisw_01465).
- L-Aspartate => L-Aspartyl-tRNA(Asn). ATP + L-Aspartate + tRNA(Asn) <=> AMP + Diphosphate + L-Aspartyl-tRNA(Asn) (R03647, EC 6.1.1.23). Catalysed by nondiscriminating aspartyl-tRNA synthetase: aspS (Nisw_00385), aspS (Nisw_08115).
- L-Asparaginyl-tRNA(Asn) => L-Aspartyl-tRNA(Asn). L-Asparaginyl-tRNA(Asn) + L-Glutamate + Orthophosphate + ADP <=> L-Aspartyl-tRNA(Asn) + L-Glutamine + ATP + H2O (R04212, EC 6.3.5.6). Catalysed by aspartyl-tRNA(Asn)/glutamyl-tRNA(Gln) amidotransferase subunit A: gatA (Nisw_00395); aspartyl-tRNA(Asn)/glutamyl-tRNA(Gln) amidotransferase subunit B: gatB (Nisw_00400); aspartyl-tRNA(Asn)/glutamyl-tRNA(Gln) amidotransferase subunit C: Nisw_00390.
- L-Cysteine => L-Cysteinyl-tRNA(Cys). ATP + L-Cysteine + tRNA(Cys) <=> AMP + Diphosphate + L-Cysteinyl-tRNA(Cys) (R03650, EC 6.1.1.16). Catalysed by cysteinyl-tRNA synthetase: Nisw_08700.
- Glutaminyl-tRNA => L-Glutamyl-tRNA(Gln). Glutaminyl-tRNA + L-Glutamate + Orthophosphate + ADP <=> L-Glutamyl-tRNA(Gln) + L-Glutamine + ATP + H2O (R03905, EC 6.3.5.7). Catalysed by aspartyl-tRNA(Asn)/glutamyl-tRNA(Gln) amidotransferase subunit A: gatA; aspartyl-tRNA(Asn)/glutamyl-tRNA(Gln) amidotransferase subunit B: gatB; aspartyl-tRNA(Asn)/glutamyl-tRNA(Gln) amidotransferase subunit C: Nisw_00390; glutamyl-tRNA(Gln) amidotransferase subunit E: gatE (Nisw_04440); glutamyl-tRNA(Gln) amidotransferase subunit D: gatD (Nisw_04435).
- Glycine => Glycyl-tRNA(Gly). ATP + Glycine + tRNA(Gly) <=> AMP + Diphosphate + Glycyl-tRNA(Gly) (R03654, EC 6.1.1.14). Catalysed by glycyl-tRNA synthetase: glyS (Nisw_04635).
- L-Histidine => L-Histidyl-tRNA(His). ATP + L-Histidine + tRNA(His) <=> AMP + Diphosphate + L-Histidyl-tRNA(His) (R03655, EC 6.1.1.21). Catalysed by histidyl-tRNA synthetase: hisS (Nisw_03765).
- L-Isoleucine => L-Isoleucyl-tRNA(Ile). ATP + L-Isoleucine + tRNA(Ile) <=> AMP + Diphosphate + L-Isoleucyl-tRNA(Ile) (R03656, EC 6.1.1.5). Catalysed by isoleucyl-tRNA synthetase: Nisw_07860.
- L-Leucine => L-Leucyl-tRNA. ATP + L-Leucine + tRNA(Leu) <=> AMP + Diphosphate + L-Leucyl-tRNA (R03657, EC 6.1.1.4). Catalysed by leucyl-tRNA synthetase: leuS (Nisw_03020).
- L-Lysine => L-Lysyl-tRNA. ATP + L-Lysine + tRNA(Lys) <=> AMP + Diphosphate + L-Lysyl-tRNA (R03658, EC 6.1.1.6). Catalysed by lysyl-tRNA synthetase, class I: lysS (Nisw_01970).
- L-Methionine => L-Methionyl-tRNA. ATP + L-Methionine + tRNA(Met) <=> AMP + Diphosphate + L-Methionyl-tRNA (R03659, EC 6.1.1.10). Catalysed by methionyl-tRNA synthetase: Nisw_08720.
- L-Methionyl-tRNA + 10-Formyltetrahydrofolate <=> Tetrahydrofolate + N-Formylmethionyl-tRNA (R03940, EC 2.1.2.9). Catalysed by methionyl-tRNA formyltransferase: Nisw_04310.
- L-Phenylalanine => L-Phenylalanyl-tRNA(Phe). ATP + L-Phenylalanine + tRNA(Phe) <=> AMP + Diphosphate + L-Phenylalanyl-tRNA(Phe) (R03660, EC 6.1.1.20). Catalysed by phenylalanyl-tRNA synthetase alpha chain: Nisw_06510; phenylalanyl-tRNA synthetase beta chain: Nisw_06515.
- L-Proline => L-Prolyl-tRNA(Pro). ATP + L-Proline + tRNA(Pro) <=> AMP + Diphosphate + L-Prolyl-tRNA(Pro) (R03661, EC 6.1.1.15). Catalysed by prolyl-tRNA synthetase: Nisw_01600.
- L-Serine => L-Seryl-tRNA(Ser). ATP + L-Serine + tRNA(Ser) <=> AMP + Diphosphate + L-Seryl-tRNA(Ser) (R03662, EC 6.1.1.11). Catalysed by seryl-tRNA synthetase: Nisw_06360.
- L-Threonine => L-Threonyl-tRNA(Thr). ATP + L-Threonine + tRNA(Thr) <=> AMP + Diphosphate + L-Threonyl-tRNA(Thr) (R03663, EC 6.1.1.3). Catalysed by threonyl-tRNA synthetase: Nisw_00065.
- L-Tryptophan => L-Tryptophanyl-tRNA(Trp). ATP + L-Tryptophan + tRNA(Trp) <=> AMP + Diphosphate + L-Tryptophanyl-tRNA(Trp) (R03664, EC 6.1.1.2). Catalysed by tryptophanyl-tRNA synthetase: Nisw_06505.
- L-Valine => L-Valyl-tRNA(Val). ATP + L-Valine + tRNA(Val) <=> AMP + Diphosphate + L-Valyl-tRNA(Val) (R03665, EC 6.1.1.9). Catalysed by valyl-tRNA synthetase: Nisw_06575.
- L-Aspartate => L-Aspartyl-tRNA(Asp). tRNA(Asp) + L-Aspartate + ATP <=> L-Aspartyl-tRNA(Asp) + Diphosphate + AMP (R05577, EC 6.1.1.23). Catalysed by nondiscriminating aspartyl-tRNA synthetase: aspS.
- L-Glutamate => L-Glutamyl-tRNA(Glu). tRNA(Glu) + L-Glutamate + ATP <=> L-Glutamyl-tRNA(Glu) + Diphosphate + AMP (R05578, EC 6.1.1.17). Catalysed by glutamyl-tRNA synthetase: Nisw_03360.
- L-Serine => L-Seryl-tRNA(Sec). ATP + L-Serine + tRNA(Sec) <=> AMP + Diphosphate + L-Seryl-tRNA(Sec) (R08218, EC 6.1.1.11). Catalysed by seryl-tRNA synthetase: Nisw_06360.

Other genes on the map
- Nisw_03680: tRNA-Ala [K14218]
- Nisw_03910: tRNA-Ala [K14218]
- Nisw_06475: tRNA-Ala [K14218]
- Nisw_02045: tRNA-Arg [K14219]
- Nisw_04115: tRNA-Arg [K14219]
- Nisw_06210: tRNA-Arg [K14219]
- Nisw_00810: tRNA-Asn [K14220]
- Nisw_03615: tRNA-Asp [K14221]
- Nisw_04480: tRNA-Gln [K14223]
- Nisw_02550: tRNA-Glu [K14224]
- Nisw_02575: tRNA-Gly [K14225]
- Nisw_04600: tRNA-Gly [K14225]
- Nisw_05760: tRNA-Gly [K14225]
- Nisw_03395: tRNA-His [K14226]
- Nisw_06465: tRNA-Ile [K14227]
- Nisw_02365: tRNA-Leu [K14228]
- Nisw_03320: tRNA-Leu [K14228]
- Nisw_03830: tRNA-Leu [K14228]
- Nisw_04445: tRNA-Leu [K14228]
- Nisw_03620: tRNA-Lys [K14229]
- Nisw_04050: tRNA-Lys [K14229]
- Nisw_03480: tRNA-Met [K14230]
- Nisw_06095: tRNA-Met [K14230]
- Nisw_00460: tRNA-Phe [K14231]
- Nisw_01845: tRNA-Pro [K14232]
- Nisw_05090: tRNA-Pro [K14232]
- Nisw_01285: tRNA-Ser [K14233]
- Nisw_03745: tRNA-Ser [K14233]
- Nisw_07080: tRNA-Ser [K14233]
- Nisw_06445: tRNA-Thr [K14234]
- Nisw_06760: tRNA-Thr [K14234]
- Nisw_07750: tRNA-Thr [K14234]
- Nisw_06555: tRNA-Trp [K14235]
- Nisw_04010: tRNA-Val [K14237]
- Nisw_05350: tRNA-Val [K14237]
